Mycolic acid pathway in Mycobacterium tuberculosis H37Rv
Subsystem of sMtb_BiGG_Identifiers (Braden-Griebel/mycogeneexplorer), a genome-scale metabolic model of Mycobacterium tuberculosis H37Rv. It holds 9 reactions and 14 genes.
The model file names no subsystems; reactions are grouped by the subsystem or pathway that their identifiers have in BiGG, VMH, KEGG or MetaCyc, so a group may be only a fragment of its pathway.

reaction | equation | compartment | EC | gene rule | PMID
PPM1: MNXR76028 | GDP-mannose + Undecaprenyl phosphate => GDP + D-Mannosyl-1-phosphoundecaprenol | cytosol | - | ppm1 [Rv2051c] | -
MYCOPP: MNXR90581 | C78-alpha-mycolate-ACP + D-Mannosyl-1-phosphoundecaprenol => Acyl-carrier protein + C78-alpha-mycolate-PP | cytosol | - | Rv3802c | -
MYCOE | Acyl-carrier protein + 0.317 alpha-mycolate C80 (26) + 0.138 alpha-mycolate C82 (26) + 0.117 keto-mycolate C86 (26) + 0.131 methoxy-mycolate C85 (26) + 0.152 methoxy-mycolate C87 (26) + 0.145 alpha-mycolate C78 (26) => C78-alpha-mycolate-ACP + H2O | cytosol | - | - | -
TMMYCO | C78-alpha-mycolate-PP + alpha,alpha-Trehalose 6-phosphate => D-Mannosyl-1-phosphoundecaprenol + cytoplasmic_trehalosemonomycolate-P | cytosol | - | Rv1288 or Rv0519c or Rv0774c | -
OTSB1: MNXR90564 | H2O + cytoplasmic_trehalosemonomycolate-P => Orthophosphate + alpha,alpha-Trehalose 6-mycolate | cytosol | - | Rv3400 or otsB1 [Rv2006] | -
FBPA: MNXR90624 | 2 alpha,alpha-Trehalose 6-mycolate => alpha,alpha-Trehalose 6,6-bismycolate + alpha,alpha-Trehalose | cytosol | - | fbpA [Rv3804c] and fbpB [Rv1886c] and fbpC [Rv0129c] and fbpD [Rv3803c] | -
ACCD3 | Acetyl-CoA + [Acetyl-CoA:carbon-dioxide ligase (ADP-forming)]-CO2 => apo-[acetyl-CoA:carbon-dioxide ligase (ADP-forming)] + Malonyl-CoA | cytosol | - | accD3 [Rv0904c] | -
BIRA | apo-[acetyl-CoA:carbon-dioxide ligase (ADP-forming)] + ATP + H2O => AMP + [Acetyl-CoA:carbon-dioxide ligase (ADP-forming)] + Diphosphate | cytosol | - | birA [Rv3279c] | -
ACCA3 | ATP + [Acetyl-CoA:carbon-dioxide ligase (ADP-forming)] + H+ + HCO3- => ADP + [Acetyl-CoA:carbon-dioxide ligase (ADP-forming)]-CO2 + Orthophosphate | cytosol | - | accA3 [Rv3285] | -